model_Bpertussis_diamond_auto (BioSystemsUM/merlinv4_paper): Vitamin B6 metabolism
Organism: an organism or community that the file does not name
11 reactions and 5 genes.

- H2O + Oxygen + Pyridoxamine <=> Ammonia + Pyridoxal + Hydrogen peroxide in the inside. Pyridoxamine + H2O + Oxygen <=> Pyridoxal + Ammonia + Hydrogen peroxide (EC 1.4.3.5), encoded by BP3251. KEGG R01710.
- ATP + Pyridoxal <=> ADP + Pyridoxal phosphate in the inside. ATP + Pyridoxal <=> ADP + Pyridoxal phosphate (EC 2.7.1.35), encoded by BP1321. KEGG R00174.
- Oxygen + Pyridoxine phosphate <=> Pyridoxal phosphate + Hydrogen peroxide in the inside. Pyridoxine phosphate + Oxygen <=> Hydrogen peroxide + Pyridoxal phosphate (EC 1.4.3.5), encoded by BP3251. KEGG R00278.
- H2O + Oxygen + Pyridoxamine phosphate <=> Ammonia + Pyridoxal phosphate + Hydrogen peroxide in the inside. Pyridoxamine phosphate + H2O + Oxygen <=> Pyridoxal phosphate + Ammonia + Hydrogen peroxide (EC 1.4.3.5), encoded by BP3251. KEGG R00277.
- Oxygen + Pyridoxine <=> Pyridoxal + Hydrogen peroxide in the inside. Pyridoxine + Oxygen <=> Pyridoxal + Hydrogen peroxide (EC 1.4.3.5, 1.1.3.12), encoded by BP3251. KEGG R01711.
- O-Phospho-4-hydroxy-L-threonine + 2-Oxoglutarate <=> L-Glutamate + 2-Oxo-3-hydroxy-4-phosphobutanoate in the inside. O-Phospho-4-hydroxy-L-threonine + 2-Oxoglutarate <=> 2-Oxo-3-hydroxy-4-phosphobutanoate + L-Glutamate (EC 2.6.1.52), encoded by BP0945. KEGG R05085.
- 2-Amino-3-oxo-4-phosphonooxybutyrate <=> 3-Amino-2-oxopropyl phosphate + CO2 in the inside. 2-Amino-3-oxo-4-phosphonooxybutyrate <=> 3-Amino-2-oxopropyl phosphate + CO2 (EC 1.1.1.262), no gene assigned. KEGG R07406.
- 1-Deoxy-D-xylulose 5-phosphate + 3-Amino-2-oxopropyl phosphate <=> 2 H2O + Pyridoxine phosphate + Orthophosphate in the inside. 3-Amino-2-oxopropyl phosphate + 1-Deoxy-D-xylulose 5-phosphate <=> Pyridoxine phosphate + Orthophosphate + 2 H2O (EC 2.6.99.2), encoded by BP2078. KEGG R05838.
- ATP + Pyridoxine <=> ADP + Pyridoxine phosphate in the inside. ATP + Pyridoxine <=> ADP + Pyridoxine phosphate (EC 2.7.1.35), encoded by BP1321. KEGG R01909.
- ATP + Pyridoxamine <=> ADP + Pyridoxamine phosphate in the inside. ATP + Pyridoxamine <=> ADP + Pyridoxamine phosphate (EC 2.7.1.35), encoded by BP1321. KEGG R02493.
- H2O + O-Phospho-4-hydroxy-L-threonine <=> 4-Hydroxy-L-threonine + Orthophosphate in the inside. O-Phospho-4-hydroxy-L-threonine + H2O <=> 4-Hydroxy-L-threonine + Orthophosphate (EC 4.2.3.1), encoded by BP2783. KEGG R05086.

Genes: BP3251, BP0945, BP1321, BP2078, BP2783